indole-3-acetate biosynthesis III (bacteria) in an organism or community that the file does not name
Subsystem of MAG4 (Sahak212/metabolic_models), a genome-scale metabolic model of an organism or community that the file does not name. It holds 7 reactions and 1 gene.

1. Acetamide amidohydrolase, EC 3.5.1.4
   H2O + Acetamide -> NH3 + Acetate  (cytosol)
   Genes: contig_4_1061599_1060193

2. 2-phenylacetamide amidohydrolase, EC 3.5.1.4
   H2O + H+ + 2-Phenylacetamide -> NH3 + PACT  (cytosol)
   Genes: contig_4_1061599_1060193

3. Indole-3-acetamide amidohydrolase, EC 3.5.1.4
   H2O + Indole-3-acetamide -> NH3 + Indoleacetate  (cytosol)
   Genes: contig_4_1061599_1060193

4. 4-Guanidinobutanamide amidohydrolase, EC 3.5.1.4
   H2O + 4-Guanidinobutanamide -> NH3 + 4-Guanidinobutanoate  (cytosol)
   Genes: contig_4_1061599_1060193

5. AMID5, EC 3.5.1.4
   H2O + Acrylamide -> NH3 + Acrylate  (cytosol)
   Genes: contig_4_1061599_1060193

6. Acylamide aminohydrolase, EC 3.5.1.4
   H2O + Benzamide -> NH3 + Benzoate  (cytosol)
   Genes: contig_4_1061599_1060193

7. Monocarboxylic acid amide amidohydrolase, EC 3.5.1.4
   H2O + Monocarboxylic acid amide -> NH3 + Carboxylic acid  (cytosol)
   Genes: contig_4_1061599_1060193